Cardiolipin Biosynthesis CL(a-13:0/i-22:0/i-13:0/a-13:0)[rac] (PW512129)

Organism: Homo sapiens
Category: Metabolic

Summary
Cardiolipin (CL) is an important component of the inner mitochondrial membrane where it constitutes about 20% of the total lipid composition. It is essential for the optimal function of numerous enzymes that are involved in mitochondrial energy metabolism (Wikipedia). Cardiolipin biosynthesis occurs mainly in the mitochondria, but there also exists an alternative synthesis route for CDP-diacylglycerol that takes place in the endoplasmic reticulum. This second route may supplement this pathway. All membrane-localized enzymes are coloured dark green in the image. First, dihydroxyacetone phosphate (or glycerone phosphate) from glycolysis is used by the cytosolic enzyme glycerol-3-phosphate dehydrogenase [NAD(+)] to synthesize sn-glycerol 3-phosphate. Second, the mitochondrial outer membrane enzyme glycerol-3-phosphate acyltransferase esterifies an acyl-group to the sn-1 position of sn-glycerol 3-phosphate to form 1-acyl-sn-glycerol 3-phosphate (lysophosphatidic acid or LPA). Third, the enzyme 1-acyl-sn-glycerol-3-phosphate acyltransferase converts LPA into phosphatidic acid (PA or 1,2-diacyl-sn-glycerol 3-phosphate) by esterifying an acyl-group to the sn-2 position of the glycerol backbone. PA is then transferred to the inner mitochondrial membrane to continue cardiolipin synthesis. Fourth, magnesium-dependent phosphatidate cytidylyltransferase catalyzes the conversion of PA into CDP-diacylglycerol. Fifth, CDP-diacylglycerol--glycerol-3-phosphate 3-phosphatidyltransferase synthesizes phosphatidylglycerophosphate (PGP). Sixth, phosphatidylglycerophosphatase and protein-tyrosine phosphatase dephosphorylates PGP to form phosphatidylglycerol (PG). Last, cardiolipin synthase catalyzes the synthesis of cardiolipin by transferring a phosphatidyl group from a second CDP-diacylglycerol to PG. It requires a divalent metal cation cofactor.

Proteins
Glycerol-3-phosphate dehydrogenase [NAD(+)], cytoplasmic (GPD1, P21695); 1-Acyl-sn-glycerol-3-phosphate acyltransferase epsilon (AGPAT5, Q9NUQ2); Phosphatidate cytidylyltransferase 2 (CDS2, O95674); CDP-diacylglycerol--glycerol-3-phosphate 3-phosphatidyltransferase, mitochondrial (PGS1, Q32NB8); Phosphatidylglycerophosphatase and protein-tyrosine phosphatase 1 (PTPMT1, Q8WUK0); Cardiolipin synthase (CRLS1, Q9UJA2); Glycerol-3-phosphate acyltransferase

Genes in the diagram
GPAM

Metabolites
Anteisotridecanoyl-CoA; CDP-DG(a-13:0/i-22:0); CDP-DG(i-13:0/a-13:0); Coenzyme A; Cytidine monophosphate; Cytidine triphosphate; Dihydroxyacetone phosphate; Glycerol 3-phosphate; Hydrogen Ion; Isodocosanoyl-CoA; LysoPA(a-13:0/0:0); NAD; NADH; PA(a-13:0/i-22:0); PG(16:0/16:0); PGP(a-13:0/i-22:0); Phosphate; Pyrophosphate; Water

Reactions among these elements
1. Dihydroxyacetone phosphate + NADH => Glycerol 3-phosphate + NAD; enzyme: Glycerol-3-phosphate dehydrogenase [NAD(+)], cytoplasmic (GPD1)
2. Anteisotridecanoyl-CoA + Glycerol 3-phosphate => Coenzyme A + LysoPA(a-13:0/0:0); enzyme: Glycerol-3-phosphate acyltransferase (GPAM)
3. LysoPA(a-13:0/0:0) + Isodocosanoyl-CoA => PA(a-13:0/i-22:0) + Coenzyme A; enzyme: 1-Acyl-sn-glycerol-3-phosphate acyltransferase epsilon (AGPAT5)
4. Cytidine triphosphate + PA(a-13:0/i-22:0) => Pyrophosphate + CDP-DG(a-13:0/i-22:0); enzyme: Phosphatidate cytidylyltransferase 2 (CDS2)
5. CDP-DG(a-13:0/i-22:0) + Glycerol 3-phosphate => PGP(a-13:0/i-22:0) + Cytidine monophosphate; enzyme: CDP-diacylglycerol--glycerol-3-phosphate 3-phosphatidyltransferase, mitochondrial (PGS1)

References
PMID 16678169, PMID 21173190, PMID 16460752, PMID 18238778